A KEGG organism pathway
Organism: Cervus canadensis (wapiti) (Eukaryotes > Animals > Mammals > Artiodactyla) (part 10 of 15)
Genes are placed on KEGG's reference pathway by orthology. The organism may not use every step.

[Further reactions]
- UMP <=> Uridine. dUTP + Uridine <=> dUDP + UMP (R02332). Catalysed by uridine kinase: UCK2, UCK1, UCKL1.
- Riboflavin <=> FMN. FMN + H2O <=> Riboflavin + Orthophosphate (R00548, EC 3.1.3.2). Catalysed by tartrate-resistant acid phosphatase type 5: ACP5 (122440375); low molecular weight phosphotyrosine protein phosphatase: ACP1, 122439435, 122443678; lysosomal acid phosphatase: ACP2 (122450468).
- FAD <=> FMN. FAD + H2O <=> AMP + FMN (R00160, EC 3.6.1.9). Catalysed by ectonucleotide pyrophosphatase/phosphodiesterase family member 1/3: ENPP1, ENPP3.
- Thiamin diphosphate <=> Thiamin monophosphate. Thiamin diphosphate + H2O <=> Thiamin monophosphate + Orthophosphate (R00615, EC 3.6.1.15). Catalysed by nucleoside-triphosphatase: NTPCR.
- Thiamin diphosphate <=> Thiamin triphosphate. Thiamin triphosphate + H2O <=> Thiamin diphosphate + Orthophosphate (R00618, EC 3.6.1.28). Catalysed by thiamine-triphosphatase: THTPA (122443189).
- Thiamin diphosphate <=> Thiamin triphosphate. Thiamin diphosphate + ADP <=> Thiamin triphosphate + AMP (R11319, EC 2.7.4.3). Catalysed by adenylate kinase: AK7, AK2, 122431327, AK5, AK4, AK1, AK8.
- 1-Phosphatidyl-D-myo-inositol <=> Inositol 1-phosphate. 1-Phosphatidyl-D-myo-inositol + H2O <=> Inositol 1-phosphate + 1,2-Diacyl-sn-glycerol (R03332, EC 3.1.4.11). Catalysed by phosphatidylinositol phospholipase C, gamma-1: PLCG1; phosphatidylinositol phospholipase C, delta: PLCD1, PLCD4, PLCD3; phosphatidylinositol phospholipase C, beta: PLCB3, PLCB2, PLCB1, PLCB4; phosphatidylinositol phospholipase C, gamma-2: PLCG2; phosphatidylinositol phospholipase C, epsilon: PLCE1; phosphatidylinositol phospholipase C, zeta: PLCZ1; phosphatidylinositol phospholipase C, eta: PLCH1, PLCH2.
- Inositol 1-phosphate <=> myo-Inositol. Inositol 1-phosphate + H2O <=> myo-Inositol + Orthophosphate (R01185, EC 3.1.3.25). Catalysed by myo-inositol-1(or 4)-monophosphatase: IMPA2, IMPA1.
- myo-Inositol + CDP-diacylglycerol <=> 1-Phosphatidyl-D-myo-inositol. CDP-diacylglycerol + myo-Inositol <=> CMP + 1-Phosphatidyl-D-myo-inositol (R01802, EC 2.7.8.11). Catalysed by CDP-diacylglycerol--inositol 3-phosphatidyltransferase: CDIPT (122433360).
- 1-Phosphatidyl-D-myo-inositol <=> 1-Phosphatidyl-1D-myo-inositol 3-phosphate. ATP + 1-Phosphatidyl-D-myo-inositol <=> ADP + 1-Phosphatidyl-1D-myo-inositol 3-phosphate (R03362, EC 2.7.1.137, 2.7.1.154). Catalysed by phosphatidylinositol 3-kinase: PIK3C3 (122425494); phosphatidylinositol-4-phosphate 3-kinase: PIK3C2G (122423954), PIK3C2A (122449449), PIK3C2B (122451784).
- 1-Phosphatidyl-D-myo-inositol <=> 1-Phosphatidyl-1D-myo-inositol 3-phosphate. 1-Phosphatidyl-1D-myo-inositol 3-phosphate + H2O <=> 1-Phosphatidyl-D-myo-inositol + Orthophosphate (R03363, EC 3.1.3.64, 3.1.3.67). Catalysed by myotubularin: MTM1 (122434920); phosphatidylinositol-3,4,5-trisphosphate 3-phosphatase and dual-specificity protein phosphatase PTEN: PTEN (122446193).
- 1-Phosphatidyl-D-myo-inositol <=> 1-Phosphatidyl-1D-myo-inositol 4-phosphate. 1-Phosphatidyl-1D-myo-inositol 4-phosphate + H2O <=> 1-Phosphatidyl-D-myo-inositol + Orthophosphate (R11680, EC 3.1.3.-). Catalysed by phosphatidylinositol 4-phosphatase: SACM1L (122424445); phosphatidylinositol 4-phosphatase: INPP5F (122445866).
- 1-Phosphatidyl-1D-myo-inositol 4-phosphate <=> 1-Phosphatidyl-D-myo-inositol 4,5-bisphosphate. 1-Phosphatidyl-D-myo-inositol 4,5-bisphosphate + H2O <=> 1-Phosphatidyl-1D-myo-inositol 4-phosphate + Orthophosphate (R04404, EC 3.1.3.36). Catalysed by inositol polyphosphate 5-phosphatase INPP5B/F: OCRL (122434872), INPP5B (122437199); inositol polyphosphate 5-phosphatase INPP5E: INPP5E (122442337); synaptojanin: SYNJ1 (122428781), SYNJ2 (122433937).
- 1-Phosphatidyl-1D-myo-inositol 4-phosphate <=> 1-Phosphatidyl-1D-myo-inositol 3,4-bisphosphate. ATP + 1-Phosphatidyl-1D-myo-inositol 4-phosphate <=> ADP + 1-Phosphatidyl-1D-myo-inositol 3,4-bisphosphate (R05795, EC 2.7.1.154). Catalysed by phosphatidylinositol-4-phosphate 3-kinase: PIK3C2G, PIK3C2A, PIK3C2B.
- 1-Phosphatidyl-1D-myo-inositol 3,4-bisphosphate <=> 1-Phosphatidyl-1D-myo-inositol 3-phosphate. 1-Phosphatidyl-1D-myo-inositol 3,4-bisphosphate + H2O <=> 1-Phosphatidyl-1D-myo-inositol 3-phosphate + Orthophosphate (R07299, EC 3.1.3.66). Catalysed by inositol polyphosphate-4-phosphatase: INPP4A, INPP4B.
- (GlcN)1 (Ino-P)1 <=> 6-(alpha-D-glucosaminyl)-1D-myo-inositol. G00144 + H2O <=> 6-(alpha-D-glucosaminyl)-1D-myo-inositol + Phosphatidate (R06623, EC 3.1.4.50). Catalysed by glycosylphosphatidylinositol phospholipase D: GPLD1 (122429730).
- (GlcN)1 (Ino(acyl)-P)1 (Man)3 (EtN)1 (P)1 <=> (GlcN)1 (Ino(acyl)-P)1 (Man)4 (EtN)1 (P)1. Dolichyl phosphate D-mannose + G00149 <=> Dolichyl phosphate + G00140 (R07129, EC 2.4.1.-). Catalysed by GPI mannosyltransferase 4: PIGZ (122444685).
- (GlcN)1 (Ino(acyl)-P)1 (Man)4 (EtN)1 (P)1 <=> (GlcN)1 (Ino(acyl)-P)1 (Man)4 (EtN)2 (P)2. Phosphatidylethanolamine + G00140 <=> 1,2-Diacyl-sn-glycerol + G00141 (R05923, EC 2.7.-.-). Catalysed by GPI ethanolamine phosphate transferase 2/3 subunit F: PIGF; GPI ethanolamine phosphate transferase 3 subunit O: PIGO.
- (GlcN)1 (Ino(acyl)-P)1 (Man)4 (EtN)2 (P)2 <=> (GlcN)1 (Ino(acyl)-P)1 (Man)4 (EtN)3 (P)3. Phosphatidylethanolamine + G00141 <=> 1,2-Diacyl-sn-glycerol + G00151 (R05924, EC 2.7.-.-). Catalysed by GPI ethanolamine phosphate transferase 2/3 subunit F: PIGF; ethanolamine phosphate transferase 2 subunit G: 122439451.
- Menaquinone <=> Menaquinol. Menaquinone + H+ + NADH <=> Menaquinol + NAD+ (R02964, EC 1.6.5.2). Catalysed by NAD(P)H dehydrogenase (quinone): NQO1 (122420950).
- 2-Polyprenyl-6-methoxyphenol <=> 2-Polyprenyl-6-methoxy-1,4-benzoquinone. 2-Polyprenyl-6-methoxyphenol + Oxygen <=> 2-Polyprenyl-6-methoxy-1,4-benzoquinone + H2O (R08773, EC 1.14.13.-). Catalysed by 4-hydroxy-3-polyprenylbenzoate 5-hydroxylase / 2-methoxy-6-polyprenylphenol 4-hydroxylase: COQ6.
- 2-Polyprenyl-6-methoxy-1,4-benzoquinone <=> 2-Polyprenyl-3-methyl-6-methoxy-1,4-benzoquinone. 2-Polyprenyl-6-methoxy-1,4-benzoquinone + S-Adenosyl-L-methionine <=> 2-Polyprenyl-3-methyl-6-methoxy-1,4-benzoquinone + S-Adenosyl-L-homocysteine (R08774). Catalysed by 2-methoxy-6-polyprenyl-1,4-benzoquinol methylase: COQ5.
- 2-Polyprenyl-3-methyl-6-methoxy-1,4-benzoquinone <=> 2-Polyprenyl-3-methyl-5-hydroxy-6-methoxy-1,4-benzoquinone. 2-Polyprenyl-3-methyl-6-methoxy-1,4-benzoquinone + Reduced acceptor + Oxygen <=> 2-Polyprenyl-3-methyl-5-hydroxy-6-methoxy-1,4-benzoquinone + Acceptor + H2O (R08775, EC 1.14.13.-). Catalysed by 3-demethoxyubiquinol 3-hydroxylase: COQ7.
- L-Homocysteine <=> L-Methionine. S-Methyl-L-methionine + L-Homocysteine <=> 2 L-Methionine (R11063, EC 2.1.1.10). Catalysed by homocysteine S-methyltransferase: BHMT2 (122443007).
- UDP-glucose <=> D-Glucose 1-phosphate. UDP-glucose + H2O <=> UMP + D-Glucose 1-phosphate (R00287, EC 3.6.1.9). Catalysed by ectonucleotide pyrophosphatase/phosphodiesterase family member 1/3: ENPP1, ENPP3.
- Sucrose <=> D-Glucose + D-Fructose. Sucrose + H2O <=> D-Fructose + D-Glucose (R00801, EC 3.2.1.10, 3.2.1.20, 3.2.1.48). Catalysed by sucrase-isomaltase: SI; maltase-glucoamylase: MGAM; lysosomal alpha-glucosidase: GAA (122438124); neutral alpha-glucosidase C: GANC (122443437).
- D-Glucose 1-phosphate <=> alpha-D-Glucose 1,6-bisphosphate. 3-Phospho-D-glyceroyl phosphate + D-Glucose 1-phosphate <=> 3-Phospho-D-glycerate + alpha-D-Glucose 1,6-bisphosphate (R01660, EC 2.7.1.106). Catalysed by glucose-1,6-bisphosphate synthase: PGM2L1 (122449729).
- alpha,alpha-Trehalose <=> D-Glucose. alpha,alpha-Trehalose + H2O <=> 2 D-Glucose (R00010, EC 3.2.1.28). Catalysed by alpha,alpha-trehalase: TREH (122449866).
- Cellobiose <=> D-Glucose. Cellobiose + H2O <=> 2 D-Glucose (R00306, EC 3.2.1.21). Catalysed by beta-glucosidase: 122422197, 122428455.
- Cellodextrin <=> Cellobiose. Cellodextrin + (n-2) H2O <=> (n-2) D-Glucose + Cellobiose (R02887, EC 3.2.1.21). Catalysed by beta-glucosidase: 122422197, 122428455.
- beta-D-Glucoside <=> D-Glucose. beta-D-Glucoside + H2O <=> D-Glucose + ROH (R03527, EC 3.2.1.21). Catalysed by beta-glucosidase: 122422197, 122428455.
- UDP-glucuronate <=> D-Glucuronate. UDP-glucuronate + H2O <=> UDP + D-Glucuronate (R08615, EC 2.4.1.17). Catalysed by glucuronosyltransferase: 122428258, 122428259, 122428260, 122428271, 122428290, 122428291, 122428372, 122428378, 122428427, 122428431, 122428432, 122428435, 122428445, 122437277.
- D-Glucuronolactone <=> D-Glucarate. D-Glucuronolactone + NAD+ + 2 H2O <=> D-Glucarate + NADH + H+ (R02957, EC 1.2.1.3). Catalysed by aldehyde dehydrogenase (NAD+): ALDH2, ALDH3A2, ALDH1B1; aldehyde dehydrogenase family 9 member A1: ALDH9A1; aldehyde dehydrogenase family 7 member A1: 122423739, ALDH7A1.
- L-Arabitol <=> L-Arabinose. L-Arabitol + NAD+ <=> L-Arabinose + NADH + H+ (R01758, EC 1.1.1.21). Catalysed by aldehyde reductase: 122435861, AKR1B1 (122438662), AKR1B10 (122438664).
- L-Arabitol <=> L-Arabinose. L-Arabitol + NADP+ <=> L-Arabinose + NADPH + H+ (R01759, EC 1.1.1.21). Catalysed by aldehyde reductase: 122435861, AKR1B1, AKR1B10.
- (GlcNAc)3 (Man)3 (Asn)1 <=> (GlcNAc)3 (LFuc)1 (Man)3 (Asn)1. GDP-L-fucose + G00014 <=> GDP + G10770 (R09319, EC 2.4.1.68). Catalysed by glycoprotein 6-alpha-L-fucosyltransferase: FUT8.
- (Gal)1 (GlcNAc)3 (LFuc)1 (Man)3 (Asn)1 <=> (Gal)1 (GlcNAc)2 (LFuc)1 (Man)3 (Asn)1. G13057 + H2O <=> N-Acetyl-D-glucosamine + G13058 (R09323, EC 3.2.1.52). Catalysed by hexosaminidase: HEXD (122438871).
- Indole-3-acetaldehyde <=> Indole-3-acetate. Indole-3-acetaldehyde + NAD+ + H2O <=> Indole-3-acetate + NADH + H+ (R02678, EC 1.2.1.3). Catalysed by aldehyde dehydrogenase (NAD+): ALDH2, ALDH3A2, ALDH1B1; aldehyde dehydrogenase family 9 member A1: ALDH9A1; aldehyde dehydrogenase family 7 member A1: 122423739, ALDH7A1.
- L-Tryptophan <=> Indolepyruvate. L-Tryptophan + H2O + Oxygen <=> Indolepyruvate + Ammonia + Hydrogen peroxide (R00677, EC 1.4.3.2). Catalysed by L-amino-acid oxidase: IL4I1, 122429212.
- 3,4-Dihydroxyphenylacetaldehyde <=> 3,4-Dihydroxyphenylacetate. 3,4-Dihydroxyphenylacetaldehyde + NAD+ + H2O <=> 3,4-Dihydroxyphenylacetate + NADH + H+ (R03300, EC 1.2.1.5). Catalysed by aldehyde dehydrogenase (NAD(P)+): ALDH3B1, 122431337, ALDH3A1.
- 3,4-Dihydroxyphenylacetaldehyde <=> 3,4-Dihydroxyphenylacetate. 3,4-Dihydroxyphenylacetaldehyde + NADP+ + H2O <=> 3,4-Dihydroxyphenylacetate + NADPH + H+ (R03302, EC 1.2.1.5). Catalysed by aldehyde dehydrogenase (NAD(P)+): ALDH3B1, 122431337, ALDH3A1.
- L-Formylkynurenine <=> Formylanthranilate. L-Formylkynurenine + H2O <=> Formylanthranilate + L-Alanine (R03936, EC 3.7.1.3). Catalysed by kynureninase: KYNU.
- Formylanthranilate <=> Anthranilate. Formylanthranilate + H2O <=> Formate + Anthranilate (R00988, EC 3.5.1.9). Catalysed by arylformamidase: AFMID.
- Anthranilate <=> L-Kynurenine. L-Kynurenine + H2O <=> Anthranilate + L-Alanine (R00987, EC 3.7.1.3). Catalysed by kynureninase: KYNU.
- L-Kynurenine <=> 4-(2-Aminophenyl)-2,4-dioxobutanoate. L-Kynurenine + 2-Oxoglutarate <=> 4-(2-Aminophenyl)-2,4-dioxobutanoate + L-Glutamate (R01956, EC 2.6.1.7). Catalysed by kynurenine---oxoglutarate transaminase / cysteine-S-conjugate beta-lyase / glutamine---phenylpyruvate transaminase: KYAT3, KYAT1; kynurenine/2-aminoadipate aminotransferase: 122452979, 122452981.
- 3-Hydroxyanthranilate <=> Cinnavalininate. 2 3-Hydroxyanthranilate + 4 Oxygen <=> Cinnavalininate + 2 Superoxide + 2 Hydrogen peroxide + 2 H+ (R02670, EC 1.11.1.6). Catalysed by catalase: CAT.
- Nicotinate D-ribonucleotide <=> Nicotinate. Nicotinate D-ribonucleotide + Diphosphate + ADP + Orthophosphate <=> Nicotinate + 5-Phospho-alpha-D-ribose 1-diphosphate + ATP + H2O + H+ (R01724, EC 6.3.4.21). Catalysed by nicotinate phosphoribosyltransferase: NAPRT (122451435).
- Nicotinamide <=> 1-Methylnicotinamide. S-Adenosyl-L-methionine + Nicotinamide + H+ <=> S-Adenosyl-L-homocysteine + 1-Methylnicotinamide (R01269, EC 2.1.1.1). Catalysed by nicotinamide N-methyltransferase: 122449764.
- 1-Methylnicotinamide <=> N1-Methyl-4-pyridone-5-carboxamide. 1-Methylnicotinamide + Oxygen + H2O <=> N1-Methyl-4-pyridone-5-carboxamide + Hydrogen peroxide + H+ (R04085, EC 1.2.3.1). Catalysed by aldehyde oxidase: 122426455, 122426514, 122426516.
- 1-Methylnicotinamide <=> N1-Methyl-2-pyridone-5-carboxamide. 1-Methylnicotinamide + Oxygen + H2O <=> N1-Methyl-2-pyridone-5-carboxamide + Hydrogen peroxide + H+ (R08408, EC 1.2.3.1). Catalysed by aldehyde oxidase: 122426455, 122426514, 122426516.
- Nicotinate D-ribonucleotide <=> Deamino-NAD+. Deamino-NAD+ + H2O <=> AMP + Nicotinate D-ribonucleotide (R03004, EC 3.6.1.22, 3.6.1.9). Catalysed by ectonucleotide pyrophosphatase/phosphodiesterase family member 1/3: ENPP1, ENPP3; NAD+ diphosphatase: NUDT12 (122439482), NUDT13 (122446406).
- Nicotinate D-ribonucleotide <=> Nicotinate D-ribonucleoside. Nicotinate D-ribonucleotide + H2O <=> Nicotinate D-ribonucleoside + Orthophosphate (R03346, EC 3.1.3.5). Catalysed by 5'-nucleotidase: NT5C, NT5C1A, 122442041, NT5DC4, NT5M, NT5C2; 5'-nucleotidase: NT5E.
- Nicotinate D-ribonucleoside <=> Nicotinate. Nicotinate D-ribonucleoside + Orthophosphate <=> Nicotinate + alpha-D-Ribose 1-phosphate + H+ (R02295, EC 2.4.2.1). Catalysed by purine-nucleoside phosphorylase: PNP.
- Nicotinate D-ribonucleotide <=> Nicotinate D-ribonucleoside. Nicotinate D-ribonucleotide + ADP <=> Nicotinate D-ribonucleoside + ATP (R03347, EC 2.7.1.173). Catalysed by nicotinamide/nicotinate riboside kinase: NMRK2 (122440225), NMRK1 (122452799).
- NAD+ <=> Nicotinamide. NAD+ + H2O <=> Nicotinamide + ADP-ribose (R00102, EC 3.2.2.6). Catalysed by ADP-ribosyl cyclase 1: CD38 (122428274); ADP-ribosyl cyclase 2: BST1 (122428330); NAD(+) hydrolase SARM1: SARM1 (122448523).
- NAD+ <=> NADP+. ATP + NAD+ <=> ADP + NADP+ (R00104, EC 2.7.1.23). Catalysed by NAD+ kinase: NADK (122452024), NADK2 (122454350).
- NAD+ <=> Nicotinamide. NAD+ + Histone N6-acetyl-L-lysine + H2O <=> Nicotinamide + Histone-L-lysine + O-Acetyl-ADP-ribose + H+ (R10633, EC 2.3.1.286). Catalysed by NAD-dependent protein deacetylase sirtuin 1: SIRT1 (122446493); NAD-dependent protein deacetylase sirtuin 2: SIRT2 (122420575); NAD-dependent protein deacetylase sirtuin 3: SIRT3 (122430539); NAD-dependent protein deacetylase/lipoamidase sirtuin 4: SIRT4 (122422606); NAD-dependent protein deacetylase sirtuin 5: 122428069, SIRT5 (122429084); NAD-dependent protein deacetylase sirtuin 6: SIRT6 (122440235); NAD-dependent protein deacetylase sirtuin 7: SIRT7 (122438582).
- NAD+ <=> Nicotinamide. NAD+ + Protein N6-acetyl-L-lysine + H2O <=> Nicotinamide + Protein lysine + O-Acetyl-ADP-ribose + H+ (R10634, EC 2.3.1.286). Catalysed by NAD-dependent protein deacetylase sirtuin 1: SIRT1; NAD-dependent protein deacetylase sirtuin 2: SIRT2; NAD-dependent protein deacetylase sirtuin 3: SIRT3; NAD-dependent protein deacetylase/lipoamidase sirtuin 4: SIRT4; NAD-dependent protein deacetylase sirtuin 5: 122428069, SIRT5; NAD-dependent protein deacetylase sirtuin 6: SIRT6; NAD-dependent protein deacetylase sirtuin 7: SIRT7.
- NAD+ <=> NADP+. NADPH + NAD+ + H+ <=> NADP+ + NADH + H+ (R13176, EC 7.1.1.1). Catalysed by proton-translocating NAD(P)+ transhydrogenase: NNT (122454218).
- dGDP <=> dGTP. dGTP + Pyruvate <=> dGDP + Phosphoenolpyruvate (R01858, EC 2.7.1.40). Catalysed by pyruvate kinase: PKM; pyruvate kinase isozymes R/L: PKLR.
- dGDP <=> dGMP. ATP + dGMP <=> ADP + dGDP (R02090, EC 2.7.4.8). Catalysed by guanylate kinase: GUK1.
- dCDP <=> dCMP. ATP + dCMP <=> ADP + dCDP (R01665, EC 2.7.4.14). Catalysed by UMP-CMP kinase: CMPK1; UMP-CMP kinase 2, mitochondrial: CMPK2.
- dCDP <=> dCMP. dCDP + H2O <=> dCMP + Orthophosphate (R01667, EC 3.6.1.12). Catalysed by dCTP diphosphatase: DCTPP1.
- Links Enzyme N6-(lipoyl)lysine + 4-Methyl-2-oxopentanoate and [Dihydrolipoyllysine-residue (2-methylpropanoyl)transferase] S-(3-methylbutanoyl)dihydrolipoyllysine. 4-Methyl-2-oxopentanoate + Enzyme N6-(lipoyl)lysine <=> [Dihydrolipoyllysine-residue (2-methylpropanoyl)transferase] S-(3-methylbutanoyl)dihydrolipoyllysine + CO2 (R01702, EC 1.2.4.4). Catalysed by 2-oxoisovalerate dehydrogenase E1 component subunit alpha: BCKDHA; 2-oxoisovalerate dehydrogenase E1 component subunit beta: BCKDHB.
- L-Arginine <=> N(omega)-Hydroxyarginine. L-Arginine + Oxygen + NADPH + H+ <=> N(omega)-Hydroxyarginine + NADP+ + H2O (R00558, EC 1.14.13.39). Catalysed by nitric-oxide synthase, brain: NOS1 (122423224); nitric-oxide synthase, inducible: NOS2 (122448629).
- N(omega)-Hydroxyarginine <=> Nitric oxide. NADPH + 2 N(omega)-Hydroxyarginine + 2 Oxygen + H+ <=> NADP+ + 2 Nitric oxide + 2 L-Citrulline + 2 H2O (R00111, EC 1.14.13.39). Catalysed by nitric-oxide synthase, brain: NOS1; nitric-oxide synthase, inducible: NOS2.
- 4-Guanidinobutanoate <=> 4-Aminobutanoate. L-Arginine + 4-Aminobutanoate <=> L-Ornithine + 4-Guanidinobutanoate (R01989, EC 2.1.4.1). Catalysed by glycine amidinotransferase: GATM.
- 4-Aminobutanoate <=> Homocarnosine. ATP + L-Histidine + 4-Aminobutanoate <=> ADP + Orthophosphate + Homocarnosine (R01991, EC 6.3.2.11). Catalysed by carnosine synthase: CARNS1.
- 4-Aminobutanoate <=> Homocarnosine. Homocarnosine + H2O <=> 4-Aminobutanoate + L-Histidine (R01992, EC 3.4.13.18, 3.4.13.20). Catalysed by beta-Ala-His dipeptidase: CNDP1; cytosolic nonspecific dipeptidase: CNDP2.
- 4-Guanidinobutanoate <=> 4-Aminobutanoate. 4-Guanidinobutanoate + H2O <=> 4-Aminobutanoate + Urea (R01990, EC 3.5.3.7). Catalysed by taurocyamine/4-guanidinobutanoate/3-guanidinopropanoate hydrolase: AGMAT.
- D-Arginine <=> 5-Guanidino-2-oxopentanoate. D-Arginine + H2O + Oxygen <=> 5-Guanidino-2-oxopentanoate + Ammonia + Hydrogen peroxide (R02923, EC 1.4.3.3). Catalysed by D-amino-acid oxidase: DAO.
- L-Citrulline <=> L-Arginine. 2 L-Arginine + 4 Oxygen + 3 NADPH + 3 H+ <=> 2 Nitric oxide + 2 L-Citrulline + 3 NADP+ + 4 H2O (R00557, EC 1.14.13.39). Catalysed by nitric-oxide synthase, brain: NOS1; nitric-oxide synthase, inducible: NOS2.
- Pyridoxal phosphate <=> Pyridoxamine phosphate. Pyridoxamine phosphate + H2O + Oxygen <=> Pyridoxal phosphate + Ammonia + Hydrogen peroxide (R00277, EC 1.4.3.5). Catalysed by pyridoxamine 5'-phosphate oxidase: PNPO.
- Pyridoxamine phosphate <=> Pyridoxamine. ATP + Pyridoxamine <=> ADP + Pyridoxamine phosphate (R02493, EC 2.7.1.35). Catalysed by pyridoxine kinase: PDXK.
- Pyridoxamine phosphate <=> Pyridoxamine. Pyridoxamine + Orthophosphate <=> Pyridoxamine phosphate + H2O (R02494, EC 3.1.3.74). Catalysed by pyridoxal phosphatase: PDXP; pyridoxal phosphate phosphatase PHOSPHO2: PHOSPHO2.
- D-Gluconic acid <=> D-Glucono-1,5-lactone. D-Glucono-1,5-lactone + H2O <=> D-Gluconic acid (R01519, EC 3.1.1.17). Catalysed by gluconolactonase: RGN.
- D-Gluconic acid <=> 6-Phospho-D-gluconate. ATP + D-Gluconic acid <=> ADP + 6-Phospho-D-gluconate (R01737, EC 2.7.1.12). Catalysed by gluconokinase: IDNK (122431600).
- Tryptamine <=> Indole-3-acetaldehyde. Tryptamine + H2O + Oxygen <=> Indole-3-acetaldehyde + Ammonia + Hydrogen peroxide (R02173, EC 1.4.3.4). Catalysed by monoamine oxidase: MAOA, MAOB.
- Tryptamine <=> N-Methyltryptamine. S-Adenosyl-L-methionine + Tryptamine <=> S-Adenosyl-L-homocysteine + N-Methyltryptamine (R02174, EC 2.1.1.49). Catalysed by methyltransferase: INMT (122438422).
- Pregnenolone <=> 3beta-Hydroxypregn-5-en-20-one sulfate. Pregnenolone + Sulfate <=> 3beta-Hydroxypregn-5-en-20-one sulfate + H2O (R08942, EC 3.1.6.2). Catalysed by steryl-sulfatase: STS.
- Pregnenolone <=> 3beta-Hydroxypregn-5-en-20-one sulfate. Pregnenolone + 3'-Phosphoadenylyl sulfate <=> 3beta-Hydroxypregn-5-en-20-one sulfate + Adenosine 3',5'-bisphosphate (R08978, EC 2.8.2.2). Catalysed by alcohol sulfotransferase: SULT2B1.
- 17alpha-Hydroxyprogesterone <=> Androstenedione. 17alpha-Hydroxyprogesterone + [Reduced NADPH---hemoprotein reductase] + Oxygen <=> Androstenedione + Acetate + [Oxidized NADPH---hemoprotein reductase] + H2O (R08518, EC 1.14.14.32). Catalysed by steroid 17alpha-monooxygenase / 17alpha-hydroxyprogesterone deacetylase: 122445953, 122446740.
- Androstenedione <=> 11beta-Hydroxyandrost-4-ene-3,17-dione. 2 Reduced adrenal ferredoxin + Androstenedione + Oxygen + 2 H+ <=> 11beta-Hydroxyandrost-4-ene-3,17-dione + 2 Oxidized adrenal ferredoxin + H2O (R02725, EC 1.14.15.4). Catalysed by steroid 11beta-monooxygenase: 122451091.
- 11beta-Hydroxyandrost-4-ene-3,17-dione <=> Adrenosterone. 11beta-Hydroxyandrost-4-ene-3,17-dione + NADP+ <=> Adrenosterone + NADPH + H+ (R04758, EC 1.1.1.146). Catalysed by corticosteroid 11-beta-dehydrogenase isozyme 1: HSD11B1L, 122452316, 122452545.
- Androstenedione <=> 5alpha-Androstane-3,17-dione. 5alpha-Androstane-3,17-dione + NADP+ <=> Androstenedione + NADPH + H+ (R10242, EC 1.3.1.22). Catalysed by 3-oxo-5-alpha-steroid 4-dehydrogenase 1: SRD5A1; 3-oxo-5-alpha-steroid 4-dehydrogenase 2: SRD5A2; 3-oxo-5-alpha-steroid 4-dehydrogenase 3 / polyprenol reductase: SRD5A3.
- 5alpha-Androstane-3,17-dione <=> Dihydrotestosterone. 5alpha-Androstane-3,17-dione + NADPH + H+ <=> Dihydrotestosterone + NADP+ (R13220, EC 1.1.1.51, 1.1.1.64). Catalysed by aldo-keto reductase family 1 member C3: 122447956, 122447958, 122447959, 122448269, 122448454, 122448455, 122448456, 122448511, 122448512, 122448583; testosterone 17beta-dehydrogenase (NADP+): HSD17B3.
- 5alpha-Androstane-3,17-dione <=> Dihydrotestosterone. 5alpha-Androstane-3,17-dione + NADH + H+ <=> Dihydrotestosterone + NAD+ (R13221, EC 1.1.1.51). Catalysed by aldo-keto reductase family 1 member C3: 122447956, 122447958, 122447959, 122448269, 122448454, 122448455, 122448456, 122448511, 122448512, 122448583.
- Androsterone <=> 5alpha-Androstane-3,17-dione. Androsterone + NAD+ <=> 5alpha-Androstane-3,17-dione + NADH + H+ (R02476, EC 1.1.1.239, 1.1.1.-). Catalysed by 17beta-estradiol 17-dehydrogenase / all-trans-retinol dehydrogenase (NAD+) / 3alpha(17beta)-hydroxysteroid dehydrogenase (NAD+): 122427641; 11-cis-retinol dehydrogenase / 3alpha-hydroxysteroid dehydrogenase: RDH5; retinol dehydrogenase / 3alpha-hydroxysteroid dehydrogenase: DHRS9.
- Androsterone <=> Androsterone glucuronide. Androsterone + UDP-glucuronate <=> Androsterone glucuronide + UDP (R02478, EC 2.4.1.17). Catalysed by glucuronosyltransferase: 122428258, 122428259, 122428260, 122428271, 122428290, 122428291, 122428372, 122428378, 122428427, 122428431, 122428432, 122428435, 122428445, 122437277.
- Progesterone <=> 5beta-Pregnane-3,20-dione. 5beta-Pregnane-3,20-dione + Acceptor <=> Progesterone + Reduced acceptor (R02215, EC 1.3.99.6). Catalysed by 3-oxo-5-beta-steroid 4-dehydrogenase: AKR1D1.
- Progesterone <=> 11beta-Hydroxyprogesterone. Progesterone + 2 Reduced ferredoxin + Oxygen + 2 H+ <=> 11beta-Hydroxyprogesterone + 2 Oxidized ferredoxin + H2O (R02218, EC 1.14.15.4). Catalysed by steroid 11beta-monooxygenase: 122451091.
- 11beta-Hydroxyprogesterone <=> Corticosterone. 11beta-Hydroxyprogesterone + [Reduced NADPH---hemoprotein reductase] + Oxygen <=> Corticosterone + [Oxidized NADPH---hemoprotein reductase] + H2O (R03849, EC 1.14.14.16). Catalysed by steroid 21-monooxygenase: 122429310.
- Progesterone <=> 5beta-Pregnane-3,20-dione. Progesterone + NADPH + H+ <=> 5beta-Pregnane-3,20-dione + NADP+ (R02219, EC 1.3.1.3). Catalysed by 3-oxo-5-beta-steroid 4-dehydrogenase: AKR1D1.
- Dehydroepiandrosterone <=> Dehydroepiandrosterone sulfate. Dehydroepiandrosterone sulfate + H2O <=> Dehydroepiandrosterone + Sulfate (R03404, EC 3.1.6.2). Catalysed by steryl-sulfatase: STS.
- Dehydroepiandrosterone <=> Dehydroepiandrosterone sulfate. 3'-Phosphoadenylyl sulfate + Dehydroepiandrosterone <=> Adenosine 3',5'-bisphosphate + Dehydroepiandrosterone sulfate (R03405, EC 2.8.2.2). Catalysed by alcohol sulfotransferase: SULT2B1.
- Estrone <=> Estrone 3-sulfate. 3'-Phosphoadenylyl sulfate + Estrone <=> Adenosine 3',5'-bisphosphate + Estrone 3-sulfate (R02350, EC 2.8.2.4). Catalysed by estrone sulfotransferase: 122428210.
- Estrone <=> Estradiol-17beta. Estradiol-17beta + NAD+ <=> Estrone + NADH + H+ (R02352, EC 1.1.1.51, 1.1.1.62). Catalysed by 17beta-estradiol 17-dehydrogenase: HSD17B1 (122441588); aldo-keto reductase family 1 member C3: 122447956, 122447958, 122447959, 122448269, 122448454, 122448455, 122448456, 122448511, 122448512, 122448583; 17beta-estradiol 17-dehydrogenase / very-long-chain 3-oxoacyl-CoA reductase: 122421629, HSD17B12 (122450094); 17beta-estradiol 17-dehydrogenase / 3alpha(17beta)-hydroxysteroid dehydrogenase (NAD+): HSD17B2; 17beta-estradiol 17-dehydrogenase / all-trans-retinol dehydrogenase (NAD+) / 3alpha(17beta)-hydroxysteroid dehydrogenase (NAD+): 122427641; 17beta-estradiol 17-dehydrogenase / 3alpha(17beta)-hydroxysteroid dehydrogenase (NAD+) / 3-oxoacyl-[acyl-carrier protein] reductase alpha subunit: HSD17B8; 17beta-estradiol 17-dehydrogenase / 3beta-hydroxysteroid 3-dehydrogenase: HSD17B7, 122432561.
- Estradiol-17beta <=> 19-Oxotestosterone. 19-Oxotestosterone + Oxygen + [Reduced NADPH---hemoprotein reductase] <=> Estradiol-17beta + Formate + [Oxidized NADPH---hemoprotein reductase] + H2O (R03087, EC 1.14.14.14). Catalysed by aromatase: 122443608.
- 19-Oxotestosterone <=> 19-Hydroxytestosterone. 19-Hydroxytestosterone + [Reduced NADPH---hemoprotein reductase] + Oxygen <=> 19-Oxotestosterone + [Oxidized NADPH---hemoprotein reductase] + 2 H2O (R04761, EC 1.14.14.14). Catalysed by aromatase: 122443608.
- 19-Hydroxytestosterone <=> Testosterone. Testosterone + [Reduced NADPH---hemoprotein reductase] + Oxygen <=> 19-Hydroxytestosterone + [Oxidized NADPH---hemoprotein reductase] + H2O (R02501, EC 1.14.14.14). Catalysed by aromatase: 122443608.
- Testosterone <=> Androstenediol. Testosterone + H+ + NADH <=> Androstenediol + NAD+ (R02499, EC 1.1.1.145, 5.3.3.1). Catalysed by 3beta-hydroxy-Delta5-steroid dehydrogenase / steroid Delta-isomerase: 122435367.
- Androstenediol <=> Dehydroepiandrosterone. Androstenediol + NAD+ <=> Dehydroepiandrosterone + NADH + H+ (R03406, EC 1.1.1.51). Catalysed by aldo-keto reductase family 1 member C3: 122447956, 122447958, 122447959, 122448269, 122448454, 122448455, 122448456, 122448511, 122448512, 122448583.
- Androstenediol <=> Dehydroepiandrosterone. Androstenediol + NADP+ <=> Dehydroepiandrosterone + NADPH + H+ (R03407, EC 1.1.1.51). Catalysed by aldo-keto reductase family 1 member C3: 122447956, 122447958, 122447959, 122448269, 122448454, 122448455, 122448456, 122448511, 122448512, 122448583.
- Estradiol-17beta <=> Estriol. Estradiol-17beta + H+ + Oxygen + NADPH <=> Estriol + NADP+ + H2O (R03089, EC 1.14.14.1). Catalysed by cytochrome P450 family 1 subfamily A1: 122419730.
- Estriol <=> 16alpha-Hydroxyestrone. Estriol + NAD+ <=> 16alpha-Hydroxyestrone + NADH + H+ (R04681, EC 1.1.1.62). Catalysed by 17beta-estradiol 17-dehydrogenase: HSD17B1; 17beta-estradiol 17-dehydrogenase / very-long-chain 3-oxoacyl-CoA reductase: 122421629, HSD17B12; 17beta-estradiol 17-dehydrogenase / 3alpha(17beta)-hydroxysteroid dehydrogenase (NAD+): HSD17B2; 17beta-estradiol 17-dehydrogenase / all-trans-retinol dehydrogenase (NAD+) / 3alpha(17beta)-hydroxysteroid dehydrogenase (NAD+): 122427641; 17beta-estradiol 17-dehydrogenase / 3alpha(17beta)-hydroxysteroid dehydrogenase (NAD+) / 3-oxoacyl-[acyl-carrier protein] reductase alpha subunit: HSD17B8; 17beta-estradiol 17-dehydrogenase / 3beta-hydroxysteroid 3-dehydrogenase: HSD17B7, 122432561.

The pathway described above: Metabolic pathways - Cervus canadensis (wapiti)
KEGG pathway ccad01100
